Pathway: Pentose phosphate pathway - Anaplasma marginale St. Maries
KEGG pathway ama00030
Organism: Anaplasma marginale St. Maries (Prokaryotes > Bacteria > Alphaproteobacteria > Anaplasma)
Derived from the reference map by orthology, which does not show that the pathway is active here.
Class: Metabolism > Carbohydrate metabolism

[Pentose phosphate pathway, non-oxidative phase, fructose-6P => ribose-5P (module M00007, complete in this genome)]
(1) D-Fructose 6-phosphate + D-Glyceraldehyde 3-phosphate <=> D-Erythrose 4-phosphate + D-Xylulose 5-phosphate (R01067, EC 2.2.1.1). Catalysed by transketolase: tktA (AM852).
(2) D-Erythrose 4-phosphate + D-Fructose 6-phosphate <=> Sedoheptulose 7-phosphate + D-Glyceraldehyde 3-phosphate. Sedoheptulose 7-phosphate + D-Glyceraldehyde 3-phosphate <=> D-Erythrose 4-phosphate + D-Fructose 6-phosphate (R08575, EC 2.2.1.2). Catalysed by transaldolase: AM664.
(3) Sedoheptulose 7-phosphate + D-Glyceraldehyde 3-phosphate <=> D-Ribose 5-phosphate + D-Xylulose 5-phosphate (R01641, EC 2.2.1.1). Catalysed by transketolase: tktA.
(4) D-Xylulose 5-phosphate <=> D-Ribulose 5-phosphate. D-Ribulose 5-phosphate <=> D-Xylulose 5-phosphate (R01529, EC 5.1.3.1). Catalysed by ribulose-phosphate 3-epimerase: rpe (AM1213).
(5) D-Ribulose 5-phosphate <=> D-Ribose 5-phosphate. D-Ribose 5-phosphate <=> D-Ribulose 5-phosphate (R01056, EC 5.3.1.6). Catalysed by ribose 5-phosphate isomerase B: rpiB (AM570).

[Further reactions]
  D-Fructose 1,6-bisphosphate <=> D-Glyceraldehyde 3-phosphate. D-Fructose 1,6-bisphosphate <=> Glycerone phosphate + D-Glyceraldehyde 3-phosphate (R01068, EC 4.1.2.13). Catalysed by fructose-bisphosphate aldolase, class I: fbaB (AM1194).
  D-Ribose 5-phosphate <=> 5-Phospho-alpha-D-ribose 1-diphosphate. ATP + D-Ribose 5-phosphate <=> AMP + 5-Phospho-alpha-D-ribose 1-diphosphate (R01049, EC 2.7.6.1). Catalysed by ribose-phosphate pyrophosphokinase: prsA (AM1028).
  D-Fructose 1,6-bisphosphate => D-Fructose 6-phosphate. D-Fructose 1,6-bisphosphate + H2O <=> D-Fructose 6-phosphate + Orthophosphate (R00762, EC 3.1.3.11). Catalysed by fructose-1,6-bisphosphatase II: glpX (AM964).

[Modules complete in this genome]
  PRPP biosynthesis, ribose-5P => PRPP (M00005)
  Pentose phosphate pathway, non-oxidative phase, fructose-6P => ribose-5P (M00007)
